Starch and sucrose metabolism in [Eubacterium] sp. CAG:192 (metagenomic species pangenome msp_0551)
Subsystem of Gut microbiome atlas model msp_0551, a genome-scale metabolic model of [Eubacterium] sp. CAG:192 (metagenomic species pangenome msp_0551). It holds 19 reactions.
The model file names no subsystems; reactions are grouped by the subsystem or pathway that their identifiers have in BiGG, VMH, KEGG or MetaCyc, so a group may be only a fragment of its pathway.

1. beta-D-Glucoside glucohydrolase (rxn00020), EC 3.2.1.21
   H2O + CELB → 2 beta-D-Glucose  (cytosol)

2. 1,4-beta-D-Glucan glucohydrolase (rxn00222), EC 3.2.1.74, 3.2.1.21
   H2O + CELB → 2 D-Glucose  (cytosol)

3. Cellobiose:orthophosphate alpha-D-glucosyltransferase (rxn00698), EC 2.4.1.20
   Phosphate + H+ + CELB ⇌ D-Glucose + Glucose-1-phosphate  (cytosol)

4. alpha,alpha-Trehalose:orthophosphate beta-D-glucosyltransferase (rxn01966), EC 2.4.1.64
   Phosphate + H+ + TRHL ⇌ D-Glucose + beta-D-Glucose 1-phosphate  (cytosol)

5. Amylomaltase (maltotriose) (rxn08126), EC 2.4.1.25
   Maltose + Amylotriose ⇌ D-Glucose + Maltotetraose  (cytosol)

6. Amylomaltase (maltotetraose) (rxn08127), EC 2.4.1.25
   Maltose + Maltotetraose ⇌ D-Glucose + Maltopentaose  (cytosol)

7. Amylomaltase (maltopentaose) (rxn08128), EC 2.4.1.25
   Maltose + Maltopentaose ⇌ D-Glucose + Maltohexaose  (cytosol)

8. beta-D-Glucose 1-phosphate 1,6-phosphomutase (rxn01967), EC 5.4.2.6
   beta-D-Glucose 1-phosphate ⇌ beta-D-Glucose 6-phosphate  (cytosol)

9. ATP:alpha-D-glucose-1-phosphate adenyltransferase (rxn00695), EC 2.7.7.27
   ATP + Glucose-1-phosphate ⇌ PPi + ADPglucose  (cytosol)

10. 1,4-alpha-D-Glucan:orthophosphate alpha-D-glucosyltransferase (rxn06096), EC 2.4.1.1
   Phosphate + H+ + Starch ⇌ Glucose-1-phosphate + Amylose  (cytosol)

11. UDP-D-glucuronate carboxy-lyase (rxn01007), EC 4.1.1.35
   H+ + UDPglucuronate ⇌ CO2 + UDP-xylose  (cytosol)

12. Protein-N(pai)-phosphohistidine:sugar N(pai)-phosphotransferase (rxn05899), EC 2.7.1.69
   H+ + Sucrose + Protein N-pros-phosphohistidine → 6-Phosphosucrose + Protein histidine  (cytosol)

13. Sucrose 6-phosphate fructohydrolase (rxn02760), EC 3.2.1.26
   H2O + 6-Phosphosucrose → D-glucose-6-phosphate + D-Fructose  (cytosol)

14. Cyclomaltodextrin dextrin-hydrolase (decyclizing) (rxn06316), EC 3.2.1.54
   H2O + Cyclomaltodextrin → Maltodextrin  (cytosol)

15. D-Glucoside glucohydrolase (rxn06403), EC 3.2.1.21
   H2O + D-Glucoside → D-Glucose + ROH  (cytosol)

16. rxn11965, EC 2.7.1.69
   H+ + TRHL + Protein N-pros-phosphohistidine → Trehalose 6-phosphate + Protein histidine  (cytosol)

17. 1,4-alpha-D-Glucan maltohydrolase (rxn06097), EC 3.2.1.2
   Starch → 4 D-Glucose + Maltose  (cytosol)

18. alpha-D-Glucoside glucohydrolase (rxn00022), EC 3.2.1.20
   H2O + Maltose → 2 D-Glucose  (cytosol)

19. Protein-N(pai)-phosphohistidine:sugar N(pai)-phosphotransferase (rxn06592), EC 2.7.1.69
   H+ + Maltose + Protein N-pros-phosphohistidine → maltose-6-phosphate + Protein histidine  (cytosol)